KBase model GCF_000006845.1: Lysine biosynthesis
Organism: Neisseria gonorrhoeae FA 1090
8 reactions and 5 genes.
The model file names no subsystems; reactions are grouped by the subsystem or pathway that their identifiers have in BiGG, VMH, KEGG or MetaCyc, so a group may be only a fragment of its pathway.

1. rxn03012 (rxn03012_c0), EC 3.5.99.-
   L-2-Amino-6-oxopimelate -> H2O + H+ + tetrahydrodipicolinate  (cytosol)
   KEGG R04336

2. Succinyl-CoA:2,3,4,5-tetrahydropyridine-2,6-dicarboxylate N-succinyltransferase (rxn03031_c0), EC 2.3.1.117
   CoA + N-Succinyl-L-2-amino-6-oxopimelate -> H2O + Succinyl-CoA + tetrahydrodipicolinate  (cytosol)
   Genes: NGO1667
   KEGG R04365

3. N-Succinyl-LL-2,6-diaminoheptanedioate amidohydrolase (rxn01973_c0), EC 3.5.1.18
   H2O + N-Succinyl-L-2,6-diaminopimelate <-> Succinate + LL-2,6-Diaminopimelate  (cytosol)
   Genes: NGO0991
   KEGG R02734

4. LL-2,6-Diaminoheptanedioate 2-epimerase (rxn01974_c0), EC 5.1.1.7
   LL-2,6-Diaminopimelate <-> meso-2,6-Diaminopimelate  (cytosol)
   Genes: NGO0338
   KEGG R02735

5. UDP-N-acetylmuramoyl-L-alanyl-D-glutamate:(L)-meso-2,6-diaminoheptanedioate gamma-ligase (ADP-forming) (rxn02011_c0), EC 6.3.2.13
   ATP + meso-2,6-Diaminopimelate + UDP-N-acetylmuramoyl-L-alanyl-D-glutamate -> ADP + Phosphate + H+ + UDP-N-acetylmuramoyl-L-alanyl-D-gamma-glutamyl-meso-2-6-diaminopimelate  (cytosol)
   Genes: NGO1541
   KEGG R02788

6. UDP-N-acetylmuramoyl-L-alanyl-D-glutamyl-meso-2,6-diaminoheptanedioate:D-alanyl-D-alanine ligase(ADP-forming) (rxn03164_c0), EC 6.3.2.10, 6.3.2.15
   ATP + Ala-Ala + UDP-N-acetylmuramoyl-L-alanyl-D-gamma-glutamyl-meso-2-6-diaminopimelate -> ADP + Phosphate + H+ + UDP-N-acetylmuramoyl-L-alanyl-D-glutamyl-6-carboxy-L-lysyl-D-alanyl- D-alanine  (cytosol)
   KEGG R04617

7. meso-2,6-diaminoheptanedioate carboxy-lyase (L-lysine-forming) (rxn00313_c0), EC 4.1.1.20
   H+ + meso-2,6-Diaminopimelate -> CO2 + L-Lysine  (cytosol)
   Genes: NGO2098
   KEGG R00451

8. 2,3,4,5-Tetrahydrodipicolinate:NADP+ oxidoreductase (rxn02929_c0), EC 1.3.1.26
   NADPH + H+ + Dihydrodipicolinate -> NADP + tetrahydrodipicolinate  (cytosol)
   KEGG R04199